De Novo Triacylglycerol Biosynthesis TG(21:0/15:0/18:0) (SMP0108369, PW109411)

Organism: Bos taurus
Category: Metabolic

Summary:
A triglyceride (TG, triacylglycerol, TAG, or triacylglyceride) is an ester derived from glycerol and three fatty acids. Triglycerides are the main constituents of body fat in humans and other animals, as well as vegetable fat. They are also present in the blood to enable the bidirectional transference of adipose fat and blood glucose from the liver, and are a major component of human skin oils (Wikipedia). De novo biosynthesis of triglycerides is also known as the phosphatidic acid pathway, and it is mainly associated with the liver and adipose tissue. All membrane-localized enzymes are coloured dark green in the image. First, dihydroxyacetone phosphate (or glycerone phosphate) from glycolysis is used by the cytosolic enzyme glycerol-3-phosphate dehydrogenase [NAD(+)] to synthesize sn-glycerol 3-phosphate. Second, the mitochondrial outer membrane enzyme glycerol-3-phosphate acyltransferase esterifies an acyl-group to the sn-1 position of sn-glycerol 3-phosphate to form 1-acyl-sn-glycerol 3-phosphate (lysophosphatidic acid or LPA). The next three steps are localized to the endoplasmic reticulum membrane. The enzyme 1-acyl-sn-glycerol-3-phosphate acyltransferase converts LPA into phosphatidic acid (1,2-diacyl-sn-glycerol 3-phosphate) by esterifying an acyl-group to the sn-2 position of the glycerol backbone. Next, magnesium-dependent phosphatidate phosphatase catalyzes the conversion of phosphatidic acid into diacylglycerol. Last, the enzyme diacylglycerol O-acyltransferase synthesizes triacylglycerol from diacylglycerol and a fatty acyl-CoA.

Proteins:
Glycerol-3-phosphate dehydrogenase [NAD(+)], cytoplasmic (GPD1, Q5EA88); Dihydroxyacetone phosphate acyltransferase (GNPAT, A4IF87); Lipin 1 (LPIN1, E1BPE8); Diacylglycerol O-acyltransferase 1 (DGAT1, Q8MK44); 1-acyl-sn-glycerol-3-phosphate acyltransferase alpha (AGPAT1, Q95JH2)

Metabolites:
Coenzyme A; DG(21:0/15:0/0:0); Dihydroxyacetone phosphate; Glycerol 3-phosphate; Heneicosanoyl-CoA; Hydrogen Ion; LPA(21:0/0:0); NAD; NADH; PA(21:0/15:0); Pentadecanoyl-CoA; Phosphate; Stearoyl-CoA; TG(21:0/15:0/18:0); Water

Steps:
1. NADH + Dihydroxyacetone phosphate + Hydrogen Ion => NAD + Glycerol 3-phosphate; catalysed by Glycerol-3-phosphate dehydrogenase [NAD(+)], cytoplasmic (GPD1)
2. Heneicosanoyl-CoA + Glycerol 3-phosphate => Coenzyme A + LPA(21:0/0:0); catalysed by Dihydroxyacetone phosphate acyltransferase (GNPAT)
3. Transport: LPA(21:0/0:0) [Mitochondrial Outer Membrane] => LPA(21:0/0:0) [Endoplasmic Reticulum Membrane]
4. LPA(21:0/0:0) + Pentadecanoyl-CoA => Coenzyme A + PA(21:0/15:0); catalysed by 1-acyl-sn-glycerol-3-phosphate acyltransferase alpha (AGPAT1)
5. Water + PA(21:0/15:0) => DG(21:0/15:0/0:0) + Phosphate; catalysed by Lipin 1 (LPIN1)
6. DG(21:0/15:0/0:0) + Stearoyl-CoA => TG(21:0/15:0/18:0) + Coenzyme A; catalysed by Diacylglycerol O-acyltransferase 1 (DGAT1)

Linked pathways:
Glycolysis via Dihydroxyacetone phosphate